One subsystem of Path2Models BMID000000142299, a genome-scale metabolic model of Butyrivibrio fibrisolvens 16/4: 2 reactions and 2 genes.
The model assigns no subsystems; reactions are grouped by the KEGG pathway of their KEGG reaction, so a group may be only a fragment of its pathway. Arrows are two-way because the pipeline did not curate directions.

1. L-tyrosine:2-oxoglutarate aminotransferase, EC 2.6.1.1, 2.6.1.5, 2.6.1.57, 2.6.1.9
   2-oxoglutarate + L-tyrosine zwitterion ⇌ 3-(4-hydroxyphenyl)pyruvate + L-glutamate  (intracellular)
   Genes: CIY_29840 or CIY_23080

2. L-Tyrosine:oxygen oxidoreductase (deaminating), EC 1.4.3.2
   H(+) + H2O + dioxygen + L-tyrosine zwitterion ⇌ H(+) + NH4(+) + 3-(4-hydroxyphenyl)pyruvate + hydrogen peroxide  (intracellular)
   Genes: CIY_23080 or CIY_29840

Genes: CIY_29840, CIY_23080

Subsystem: Isoquinoline alkaloid biosynthesis